Urea cycle in Escherichia coli 2866350
Subsystem of AGORA2 Escherichia coli 2866350, a genome-scale metabolic model of Escherichia coli 2866350, version 2.01. It holds 9 reactions and 20 genes.

1. N-acetylglutamate synthase (ACGS), EC 2.3.1.1
   Acetyl-CoA + L-glutamate => N-acetyl-L-glutamate(2-) + Coenzyme A + proton  (cytosol)
   Genes: 1116027.3.3279_1.peg

2. Acetylornithine deacetylase, reversible (ACODAr), EC 3.5.1.14, 3.5.1.16
   N(2)-acetyl-L-ornithine + Water <=> Acetate + Ornithine  (cytosol)
   Genes: 1116027.3.1713_14.peg or 1116027.3.2170_10.peg or 1116027.3.3090_14.peg or 1116027.3.3914_8.peg

3. Glycine Amidinotransferase, Cytosolic (GLYAMDTRc), EC 2.1.4.1
   L-arginine + Glycine <=> guanidinoacetic acid + Ornithine  (cytosol)
   Genes: WP_000130189.1 or EC2866350_RS06015 or EC2866350_RS23180 or EC2866350_RS01450 or EC2866350_RS14695

4. ornithine carbamoyltransferase (OCBT), EC 2.1.3.3
   Carbamoyl phosphate + Ornithine <=> L-citrulline + proton + hydrogenphosphate  (cytosol)
   Genes: 1116027.3.4860_21.peg

5. Ornithine Decarboxylase (ORNDC), EC 4.1.1.17
   proton + Ornithine => Carbon dioxide + Putrescine  (cytosol)
   Genes: (WP_001297242.1 or WP_000839799.1 or EC2866350_RS04805 or EC2866350_RS17745) or (EC2866350_RS16975 or WP_001120711.1)

6. Spermidine Synthase (SPMS), EC 2.5.1.16
   S-Adenosylmethioninamine + Putrescine => 5-Methylthioadenosine + proton + Spermidine  (cytosol)
   Genes: EC2866350_RS02015

7. N-acetyl-g-glutamyl-phosphate reductase (AGPR), EC 1.2.1.38
   2-acetamido-5-oxopentanoate + Nicotinamide adenine dinucleotide phosphate + hydrogenphosphate <=> N-acetyl-L-gamma-glutamyl phosphate(3-) + proton + Nicotinamide adenine dinucleotide phosphate - reduced  (cytosol)
   Genes: 1116027.3.4524_5.peg

8. L-Glutamate 5-Semialdehyde Dehydratase (Spontaneous) (G5SADs)
   L-Glutamate 5-semialdehyde => 1-Pyrroline-5-carboxylate + Water + proton  (cytosol)

9. L-Glutamine:Pyruvate Aminotransferase (r0156), EC 2.6.1.15
   L-glutamine + Pyruvate => 2-oxoglutaramate + L-alanine  (cytosol)
   Genes: WP_000069226.1

Genes: 1116027.3.3279_1.peg, 1116027.3.1713_14.peg, 1116027.3.2170_10.peg, 1116027.3.3090_14.peg, 1116027.3.3914_8.peg, 1116027.3.4524_5.peg, WP_000130189.1, EC2866350_RS06015, EC2866350_RS23180, EC2866350_RS01450, EC2866350_RS14695, 1116027.3.4860_21.peg, WP_001297242.1, WP_000839799.1, EC2866350_RS04805, EC2866350_RS17745, EC2866350_RS16975, WP_001120711.1, EC2866350_RS02015, WP_000069226.1